UTP and CTP de novo biosynthesis in Phaeodactylum tricornutum
Subsystem of 16bestgem Phaeodactylum tricornutum, a genome-scale metabolic model of Phaeodactylum tricornutum. It holds 3 reactions and 15 genes.

1. ATP:nucleoside-phosphate phosphotransferase (RXN-12002)
   ATP + UMP → ADP + UDP  (cytosol)
   Genes: (PHATRDRAFT_12451) or (PHATR_46855) or (PHATRDRAFT_6457) or (PHATRDRAFT_bd1367) or (PHATRDRAFT_12436)

2. nucleoside diphosphate kinase 2 (UDPKIN-RXN)
   ATP + UDP → ADP + UTP  (cytosol)
   Genes: (PHATRDRAFT_13789) or (PHATRDRAFT_bd1367) or (PHATRDRAFT_42104) or (PHATRDRAFT_45529) or (PHATRDRAFT_25127) or (PHATRDRAFT_38261) or (PHATRDRAFT_42726) or (PHATRDRAFT_41676) or (PHATRDRAFT_20093) or (PHATRDRAFT_6457) or (PHATRDRAFT_12436) or (PHATRDRAFT_45529 and PHATRDRAFT_42726) or (PHATRDRAFT_41676 and PHATRDRAFT_42104)

3. UTP:ammonia ligase(ADP-forming) (CTPSYN-RXN)
   ATP + UTP + L-glutamine + H2O → 2 H+ + ADP + phosphate + CTP + L-glutamate  (cytosol)
   Genes: (PHATRDRAFT_35954) or (PHATRDRAFT_50034)

Genes: PHATRDRAFT_35954, PHATRDRAFT_50034, PHATRDRAFT_12451, PHATR_46855, PHATRDRAFT_6457, PHATRDRAFT_bd1367, PHATRDRAFT_12436, PHATRDRAFT_13789, PHATRDRAFT_42104, PHATRDRAFT_45529, PHATRDRAFT_25127, PHATRDRAFT_38261, PHATRDRAFT_42726, PHATRDRAFT_41676, PHATRDRAFT_20093